Th17_SpecificModel_matlab (HelikarLab/COMO): Vitamin C metabolism
Organism: Homo sapiens
10 reactions and 10 genes.

- L-Gulonate + Proton ⇌ L-Gulono-1,4-Lactone + Water in the endoplasmic_reticulum. Gluconolactonase, endoplasmic reticulum (EC 3.1.1.17), no gene assigned.
- L-Gulono-1,4-Lactone + Nicotinamide Adenine Dinucleotide Phosphate ⇌ D-Glucurono-6,3-Lactone + Proton + Nicotinamide Adenine Dinucleotide Phosphate - Reduced in the cytoplasm. Glucuronolactone reductase (EC 1.1.1.20), no gene assigned.
- D-Glucurono-6,3-Lactone + 2 Water + Nicotinamide Adenine Dinucleotide → D-Glucarate + 3 Proton + Nicotinamide Adenine Dinucleotide - Reduced in the cytoplasm. D-Glucuronolactone:NAD+ oxidoreductase (EC 1.2.1.5), encoded by ALDH9A1 or ALDH1A3 or ALDH3A2 or ALDH1A2 or ALDH3A1 or ALDH1A1 or ALDH3B1 or ALDH3B2.
- Monodehydroascorbate → Dehydroascorbide in the cytoplasm. RE2898C (EC 1.1.1.188), no gene assigned.
- Dehydroascorbide + Water → (4R,5S)-4,5,6-Trihydroxy-2,3-Dioxohexanoate + Proton in the cytoplasm. L-Dehydroascorbate lactonohydrolase (EC 3.1.1.17), no gene assigned.
- (4R,5S)-4,5,6-Trihydroxy-2,3-Dioxohexanoate + Hydrogen Peroxide → 2 Proton + Oxalate + L-Threonate in the cytoplasm. 2,3-dioxo-L-gulonate:hydrogen peroxide oxireductase, no gene assigned.
- Dehydroascorbide + Nicotinamide Adenine Dinucleotide Phosphate - Reduced → L-Ascorbate + Nicotinamide Adenine Dinucleotide Phosphate in the cytoplasm. Dehydroascorbate reductase (EC 1.6.5.4), encoded by GLRX or GLRX2.
- L-Ascorbate + 3 Proton + 2 Superoxide → Dehydroascorbide + 2 Hydrogen Peroxide in the cytoplasm. Ascorbic acid oxidase, no gene assigned.
- Dehydroascorbide + 2 Reduced Glutathione → L-Ascorbate + Glutathione Disulfide (Oxidized Glutathione) + Proton in the cytoplasm. Glutathione dehydrogenase (dehydroascorbate reductase) (EC 1.8.5.1), no gene assigned. NCD. activity catalyzed by GSTO2-2
- D-Glucuronate + Proton ⇌ D-Glucurono-6,3-Lactone + Water in the endoplasmic_reticulum. Uronolactonase, endoplasmic reticulum (EC 3.1.1.19), no gene assigned.

Genes: GLRX, GLRX2, ALDH9A1, ALDH1A3, ALDH3A2, ALDH1A2, ALDH3A1, ALDH1A1, ALDH3B1, ALDH3B2